# Metabolic pathways - Allobosea sp. Tri-49 (part 1 of 10)
KEGG pathway boi01100
Organism: Allobosea sp. Tri-49 (Prokaryotes > Bacteria > Alphaproteobacteria > Allobosea)
Derived from the reference map by orthology, which does not show that the pathway is active here.
Class: Pathway map

## Fatty acid biosynthesis, elongation (module M00083, complete in this genome)
(1) Acetyl-[acyl-carrier protein] + Malonyl-[acyl-carrier protein] <=> Acetoacetyl-[acp]. Acetyl-[acyl-carrier protein] + Malonyl-[acyl-carrier protein] <=> Acetoacetyl-[acp] + CO2 + Acyl-carrier protein (R04355, EC 2.3.1.179, 2.3.1.41). Catalysed by 3-oxoacyl-[acyl-carrier-protein] synthase I: BLM15_17540; 3-oxoacyl-[acyl-carrier-protein] synthase II: BLM15_02635, BLM15_07055, BLM15_21680, BLM15_21685.
(2) Acetoacetyl-[acp] <=> (3R)-3-Hydroxybutanoyl-[acyl-carrier protein]. (3R)-3-Hydroxybutanoyl-[acyl-carrier protein] + NADP+ <=> Acetoacetyl-[acp] + NADPH + H+ (R04533, EC 1.1.1.100). Catalysed by 3-oxoacyl-[acyl-carrier protein] reductase: fabG (BLM15_00210), BLM15_01075, BLM15_02215, BLM15_07065, BLM15_18535, BLM15_18570, BLM15_21675, BLM15_26200, BLM15_28160.
(3) (3R)-3-Hydroxybutanoyl-[acyl-carrier protein] <=> But-2-enoyl-[acyl-carrier protein]. (3R)-3-Hydroxybutanoyl-[acyl-carrier protein] <=> But-2-enoyl-[acyl-carrier protein] + H2O (R04428, EC 4.2.1.59). Catalysed by 3-hydroxyacyl-[acyl-carrier protein] dehydratase / trans-2-decenoyl-[acyl-carrier protein] isomerase: BLM15_17545; 3-hydroxyacyl-[acyl-carrier-protein] dehydratase: BLM15_05695, BLM15_21690.
(4) But-2-enoyl-[acyl-carrier protein] <=> Butyryl-[acp]. Butyryl-[acp] + NAD+ <=> But-2-enoyl-[acyl-carrier protein] + NADH + H+ (R04429, EC 1.3.1.9). Catalysed by enoyl-[acyl-carrier protein] reductase I: BLM15_17530, BLM15_24640; enoyl-[acyl-carrier protein] reductase II: BLM15_17735. Alternatively: Butyryl-[acp] + NADP+ <=> But-2-enoyl-[acyl-carrier protein] + NADPH + H+ (R04430, EC 1.3.1.10). Catalysed by enoyl-[acyl-carrier protein] reductase I: BLM15_17530, BLM15_24640.
(5) Butyryl-[acp] + Malonyl-[acyl-carrier protein] <=> 3-Oxohexanoyl-[acp]. Butyryl-[acp] + Malonyl-[acyl-carrier protein] <=> 3-Oxohexanoyl-[acp] + CO2 + Acyl-carrier protein (R04952, EC 2.3.1.179, 2.3.1.41). Catalysed by 3-oxoacyl-[acyl-carrier-protein] synthase I: BLM15_17540; 3-oxoacyl-[acyl-carrier-protein] synthase II: BLM15_02635, BLM15_07055, BLM15_21680, BLM15_21685.
(6) 3-Oxohexanoyl-[acp] <=> (3R)-3-Hydroxyhexanoyl-[acyl-carrier protein]. (3R)-3-Hydroxyhexanoyl-[acyl-carrier protein] + NADP+ <=> 3-Oxohexanoyl-[acp] + NADPH + H+ (R04953, EC 1.1.1.100). Catalysed by 3-oxoacyl-[acyl-carrier protein] reductase: fabG, BLM15_01075, BLM15_02215, BLM15_07065, BLM15_18535, BLM15_18570, BLM15_21675, BLM15_26200, BLM15_28160.
(7) (3R)-3-Hydroxyhexanoyl-[acyl-carrier protein] <=> trans-Hex-2-enoyl-[acp]. (3R)-3-Hydroxyhexanoyl-[acyl-carrier protein] <=> trans-Hex-2-enoyl-[acp] + H2O (R04954, EC 4.2.1.59). Catalysed by 3-hydroxyacyl-[acyl-carrier protein] dehydratase / trans-2-decenoyl-[acyl-carrier protein] isomerase: BLM15_17545; 3-hydroxyacyl-[acyl-carrier-protein] dehydratase: BLM15_05695, BLM15_21690.
(8) trans-Hex-2-enoyl-[acp] <=> Hexanoyl-[acp]. Hexanoyl-[acp] + NAD+ <=> trans-Hex-2-enoyl-[acp] + NADH + H+ (R04955, EC 1.3.1.9). Catalysed by enoyl-[acyl-carrier protein] reductase I: BLM15_17530, BLM15_24640; enoyl-[acyl-carrier protein] reductase II: BLM15_17735. Alternatively: Hexanoyl-[acp] + NADP+ <=> trans-Hex-2-enoyl-[acp] + NADPH + H+ (R04956, EC 1.3.1.10). Catalysed by enoyl-[acyl-carrier protein] reductase I: BLM15_17530, BLM15_24640.
(9) Hexanoyl-[acp] + Malonyl-[acyl-carrier protein] <=> 3-Oxooctanoyl-[acp]. Hexanoyl-[acp] + Malonyl-[acyl-carrier protein] <=> 3-Oxooctanoyl-[acp] + CO2 + Acyl-carrier protein (R04957, EC 2.3.1.179, 2.3.1.41). Catalysed by 3-oxoacyl-[acyl-carrier-protein] synthase I: BLM15_17540; 3-oxoacyl-[acyl-carrier-protein] synthase II: BLM15_02635, BLM15_07055, BLM15_21680, BLM15_21685.
(10) 3-Oxooctanoyl-[acp] <=> (3R)-3-Hydroxyoctanoyl-[acyl-carrier protein]. (3R)-3-Hydroxyoctanoyl-[acyl-carrier protein] + NADP+ <=> 3-Oxooctanoyl-[acp] + NADPH + H+ (R04536, EC 1.1.1.100). Catalysed by 3-oxoacyl-[acyl-carrier protein] reductase: fabG, BLM15_01075, BLM15_02215, BLM15_07065, BLM15_18535, BLM15_18570, BLM15_21675, BLM15_26200, BLM15_28160.
(11) (3R)-3-Hydroxyoctanoyl-[acyl-carrier protein] <=> trans-Oct-2-enoyl-[acp]. (3R)-3-Hydroxyoctanoyl-[acyl-carrier protein] <=> trans-Oct-2-enoyl-[acp] + H2O (R04537, EC 4.2.1.59). Catalysed by 3-hydroxyacyl-[acyl-carrier protein] dehydratase / trans-2-decenoyl-[acyl-carrier protein] isomerase: BLM15_17545; 3-hydroxyacyl-[acyl-carrier-protein] dehydratase: BLM15_05695, BLM15_21690.
(12) trans-Oct-2-enoyl-[acp] <=> Octanoyl-[acp]. Octanoyl-[acp] + NAD+ <=> trans-Oct-2-enoyl-[acp] + NADH + H+ (R04958, EC 1.3.1.9). Catalysed by enoyl-[acyl-carrier protein] reductase I: BLM15_17530, BLM15_24640; enoyl-[acyl-carrier protein] reductase II: BLM15_17735. Alternatively: Octanoyl-[acp] + NADP+ <=> trans-Oct-2-enoyl-[acp] + NADPH + H+ (R04959, EC 1.3.1.10). Catalysed by enoyl-[acyl-carrier protein] reductase I: BLM15_17530, BLM15_24640.
(13) Octanoyl-[acp] + Malonyl-[acyl-carrier protein] <=> 3-Oxodecanoyl-[acp]. Octanoyl-[acp] + Malonyl-[acyl-carrier protein] <=> 3-Oxodecanoyl-[acp] + CO2 + Acyl-carrier protein (R04960, EC 2.3.1.179, 2.3.1.41). Catalysed by 3-oxoacyl-[acyl-carrier-protein] synthase I: BLM15_17540; 3-oxoacyl-[acyl-carrier-protein] synthase II: BLM15_02635, BLM15_07055, BLM15_21680, BLM15_21685.
(14) 3-Oxodecanoyl-[acp] <=> (3R)-3-Hydroxydecanoyl-[acyl-carrier protein]. (3R)-3-Hydroxydecanoyl-[acyl-carrier protein] + NADP+ <=> 3-Oxodecanoyl-[acp] + NADPH (R04534, EC 1.1.1.100). Catalysed by 3-oxoacyl-[acyl-carrier protein] reductase: fabG, BLM15_01075, BLM15_02215, BLM15_07065, BLM15_18535, BLM15_18570, BLM15_21675, BLM15_26200, BLM15_28160.
(15) (3R)-3-Hydroxydecanoyl-[acyl-carrier protein] <=> trans-Dec-2-enoyl-[acp]. (3R)-3-Hydroxydecanoyl-[acyl-carrier protein] <=> trans-Dec-2-enoyl-[acp] + H2O (R04535, EC 4.2.1.59). Catalysed by 3-hydroxyacyl-[acyl-carrier protein] dehydratase / trans-2-decenoyl-[acyl-carrier protein] isomerase: BLM15_17545; 3-hydroxyacyl-[acyl-carrier-protein] dehydratase: BLM15_05695, BLM15_21690.
(16) trans-Dec-2-enoyl-[acp] <=> Decanoyl-[acp]. Decanoyl-[acp] + NAD+ <=> trans-Dec-2-enoyl-[acp] + NADH + H+ (R04961, EC 1.3.1.9). Catalysed by enoyl-[acyl-carrier protein] reductase I: BLM15_17530, BLM15_24640; enoyl-[acyl-carrier protein] reductase II: BLM15_17735. Alternatively: Decanoyl-[acp] + NADP+ <=> trans-Dec-2-enoyl-[acp] + NADPH + H+ (R04962, EC 1.3.1.10). Catalysed by enoyl-[acyl-carrier protein] reductase I: BLM15_17530, BLM15_24640.
(17) Decanoyl-[acp] + Malonyl-[acyl-carrier protein] <=> 3-Oxododecanoyl-[acp]. Decanoyl-[acp] + Malonyl-[acyl-carrier protein] <=> 3-Oxododecanoyl-[acp] + CO2 + Acyl-carrier protein (R04963, EC 2.3.1.179, 2.3.1.41). Catalysed by 3-oxoacyl-[acyl-carrier-protein] synthase I: BLM15_17540; 3-oxoacyl-[acyl-carrier-protein] synthase II: BLM15_02635, BLM15_07055, BLM15_21680, BLM15_21685.
(18) 3-Oxododecanoyl-[acp] <=> (3R)-3-Hydroxydodecanoyl-[acyl-carrier protein]. (3R)-3-Hydroxydodecanoyl-[acyl-carrier protein] + NADP+ <=> 3-Oxododecanoyl-[acp] + NADPH + H+ (R04964, EC 1.1.1.100). Catalysed by 3-oxoacyl-[acyl-carrier protein] reductase: fabG, BLM15_01075, BLM15_02215, BLM15_07065, BLM15_18535, BLM15_18570, BLM15_21675, BLM15_26200, BLM15_28160.
(19) (3R)-3-Hydroxydodecanoyl-[acyl-carrier protein] <=> trans-Dodec-2-enoyl-[acp]. (3R)-3-Hydroxydodecanoyl-[acyl-carrier protein] <=> trans-Dodec-2-enoyl-[acp] + H2O (R04965, EC 4.2.1.59). Catalysed by 3-hydroxyacyl-[acyl-carrier protein] dehydratase / trans-2-decenoyl-[acyl-carrier protein] isomerase: BLM15_17545; 3-hydroxyacyl-[acyl-carrier-protein] dehydratase: BLM15_05695, BLM15_21690.
(20) trans-Dodec-2-enoyl-[acp] <=> Dodecanoyl-[acyl-carrier protein]. Dodecanoyl-[acyl-carrier protein] + NAD+ <=> trans-Dodec-2-enoyl-[acp] + NADH + H+ (R04724, EC 1.3.1.9). Catalysed by enoyl-[acyl-carrier protein] reductase I: BLM15_17530, BLM15_24640; enoyl-[acyl-carrier protein] reductase II: BLM15_17735. Alternatively: Dodecanoyl-[acyl-carrier protein] + NADP+ <=> trans-Dodec-2-enoyl-[acp] + NADPH + H+ (R04725, EC 1.3.1.10). Catalysed by enoyl-[acyl-carrier protein] reductase I: BLM15_17530, BLM15_24640.
(21) Dodecanoyl-[acyl-carrier protein] + Malonyl-[acyl-carrier protein] <=> 3-Oxotetradecanoyl-[acp]. Dodecanoyl-[acyl-carrier protein] + Malonyl-[acyl-carrier protein] <=> 3-Oxotetradecanoyl-[acp] + CO2 + Acyl-carrier protein (R04726, EC 2.3.1.179, 2.3.1.41). Catalysed by 3-oxoacyl-[acyl-carrier-protein] synthase I: BLM15_17540; 3-oxoacyl-[acyl-carrier-protein] synthase II: BLM15_02635, BLM15_07055, BLM15_21680, BLM15_21685.
(22) 3-Oxotetradecanoyl-[acp] <=> (3R)-3-Hydroxytetradecanoyl-[acyl-carrier protein]. (3R)-3-Hydroxytetradecanoyl-[acyl-carrier protein] + NADP+ <=> 3-Oxotetradecanoyl-[acp] + NADPH + H+ (R04566, EC 1.1.1.100). Catalysed by 3-oxoacyl-[acyl-carrier protein] reductase: fabG, BLM15_01075, BLM15_02215, BLM15_07065, BLM15_18535, BLM15_18570, BLM15_21675, BLM15_26200, BLM15_28160.
(23) (3R)-3-Hydroxytetradecanoyl-[acyl-carrier protein] <=> trans-Tetradec-2-enoyl-[acp]. (3R)-3-Hydroxytetradecanoyl-[acyl-carrier protein] <=> trans-Tetradec-2-enoyl-[acp] + H2O (R04568, EC 4.2.1.59). Catalysed by 3-hydroxyacyl-[acyl-carrier protein] dehydratase / trans-2-decenoyl-[acyl-carrier protein] isomerase: BLM15_17545; 3-hydroxyacyl-[acyl-carrier-protein] dehydratase: BLM15_05695, BLM15_21690.
(24) trans-Tetradec-2-enoyl-[acp] <=> Tetradecanoyl-[acp]. Tetradecanoyl-[acp] + NAD+ <=> trans-Tetradec-2-enoyl-[acp] + NADH + H+ (R04966, EC 1.3.1.9). Catalysed by enoyl-[acyl-carrier protein] reductase I: BLM15_17530, BLM15_24640; enoyl-[acyl-carrier protein] reductase II: BLM15_17735. Alternatively: Tetradecanoyl-[acp] + NADP+ <=> trans-Tetradec-2-enoyl-[acp] + NADPH + H+ (R04967, EC 1.3.1.10). Catalysed by enoyl-[acyl-carrier protein] reductase I: BLM15_17530, BLM15_24640.
(25) Tetradecanoyl-[acp] + Malonyl-[acyl-carrier protein] <=> 3-Oxohexadecanoyl-[acp]. Tetradecanoyl-[acp] + Malonyl-[acyl-carrier protein] <=> 3-Oxohexadecanoyl-[acp] + CO2 + Acyl-carrier protein (R04968, EC 2.3.1.179, 2.3.1.41). Catalysed by 3-oxoacyl-[acyl-carrier-protein] synthase I: BLM15_17540; 3-oxoacyl-[acyl-carrier-protein] synthase II: BLM15_02635, BLM15_07055, BLM15_21680, BLM15_21685.
(26) 3-Oxohexadecanoyl-[acp] <=> (3R)-3-Hydroxypalmitoyl-[acyl-carrier protein]. (3R)-3-Hydroxypalmitoyl-[acyl-carrier protein] + NADP+ <=> 3-Oxohexadecanoyl-[acp] + NADPH + H+ (R04543, EC 1.1.1.100). Catalysed by 3-oxoacyl-[acyl-carrier protein] reductase: fabG, BLM15_01075, BLM15_02215, BLM15_07065, BLM15_18535, BLM15_18570, BLM15_21675, BLM15_26200, BLM15_28160.
(27) (3R)-3-Hydroxypalmitoyl-[acyl-carrier protein] <=> trans-Hexadec-2-enoyl-[acp]. (3R)-3-Hydroxypalmitoyl-[acyl-carrier protein] <=> trans-Hexadec-2-enoyl-[acp] + H2O (R04544, EC 4.2.1.59). Catalysed by 3-hydroxyacyl-[acyl-carrier protein] dehydratase / trans-2-decenoyl-[acyl-carrier protein] isomerase: BLM15_17545; 3-hydroxyacyl-[acyl-carrier-protein] dehydratase: BLM15_05695, BLM15_21690.
(28) trans-Hexadec-2-enoyl-[acp] <=> Hexadecanoyl-[acp]. Hexadecanoyl-[acp] + NAD+ <=> trans-Hexadec-2-enoyl-[acp] + NADH + H+ (R04969, EC 1.3.1.9). Catalysed by enoyl-[acyl-carrier protein] reductase I: BLM15_17530, BLM15_24640; enoyl-[acyl-carrier protein] reductase II: BLM15_17735. Alternatively: Hexadecanoyl-[acp] + NADP+ <=> trans-Hexadec-2-enoyl-[acp] + NADPH + H+ (R04970, EC 1.3.1.10). Catalysed by enoyl-[acyl-carrier protein] reductase I: BLM15_17530, BLM15_24640.

## beta-Oxidation (module M00087, complete in this genome)
(1) Palmitoyl-CoA <=> trans-Hexadec-2-enoyl-CoA. Palmitoyl-CoA + FAD <=> trans-Hexadec-2-enoyl-CoA + FADH2 (R01279, EC 1.3.8.7). Catalysed by acyl-CoA dehydrogenase: BLM15_10595, BLM15_13650, BLM15_15660, BLM15_23115.
(2) trans-Hexadec-2-enoyl-CoA <=> (S)-3-Hydroxyhexadecanoyl-CoA. (S)-3-Hydroxyhexadecanoyl-CoA <=> trans-Hexadec-2-enoyl-CoA + H2O (R04738, EC 4.2.1.17). Catalysed by enoyl-CoA hydratase: BLM15_20820; 3-hydroxyacyl-CoA dehydrogenase / enoyl-CoA hydratase / 3-hydroxybutyryl-CoA epimerase: BLM15_15155.
(3) (S)-3-Hydroxyhexadecanoyl-CoA <=> 3-Oxopalmitoyl-CoA. (S)-3-Hydroxyhexadecanoyl-CoA + NAD+ <=> 3-Oxopalmitoyl-CoA + NADH + H+ (R04737, EC 1.1.1.35). Catalysed by 3-hydroxyacyl-CoA dehydrogenase / enoyl-CoA hydratase / 3-hydroxybutyryl-CoA epimerase: BLM15_15155; 3-hydroxyacyl-CoA dehydrogenase: BLM15_27295.
(4) 3-Oxopalmitoyl-CoA <=> Tetradecanoyl-CoA + Acetyl-CoA. Tetradecanoyl-CoA + Acetyl-CoA <=> CoA + 3-Oxopalmitoyl-CoA (R03991, EC 2.3.1.16). Catalysed by acetyl-CoA acyltransferase: BLM15_27300.
(5) Tetradecanoyl-CoA <=> trans-Tetradec-2-enoyl-CoA. Tetradecanoyl-CoA + FAD <=> trans-Tetradec-2-enoyl-CoA + FADH2 (R03990, EC 1.3.8.7). Catalysed by acyl-CoA dehydrogenase: BLM15_10595, BLM15_13650, BLM15_15660, BLM15_23115.
(6) trans-Tetradec-2-enoyl-CoA <=> (S)-3-Hydroxytetradecanoyl-CoA. (S)-3-Hydroxytetradecanoyl-CoA <=> trans-Tetradec-2-enoyl-CoA + H2O (R04740, EC 4.2.1.17). Catalysed by enoyl-CoA hydratase: BLM15_20820; 3-hydroxyacyl-CoA dehydrogenase / enoyl-CoA hydratase / 3-hydroxybutyryl-CoA epimerase: BLM15_15155.
(7) (S)-3-Hydroxytetradecanoyl-CoA <=> 3-Oxotetradecanoyl-CoA. (S)-3-Hydroxytetradecanoyl-CoA + NAD+ <=> 3-Oxotetradecanoyl-CoA + NADH (R04739, EC 1.1.1.35). Catalysed by 3-hydroxyacyl-CoA dehydrogenase / enoyl-CoA hydratase / 3-hydroxybutyryl-CoA epimerase: BLM15_15155; 3-hydroxyacyl-CoA dehydrogenase: BLM15_27295.
(8) 3-Oxotetradecanoyl-CoA <=> Lauroyl-CoA + Acetyl-CoA. Lauroyl-CoA + Acetyl-CoA <=> CoA + 3-Oxotetradecanoyl-CoA (R03858, EC 2.3.1.16). Catalysed by acetyl-CoA acyltransferase: BLM15_27300.
(9) Lauroyl-CoA <=> 2-trans-Dodecenoyl-CoA. Lauroyl-CoA + FAD <=> 2-trans-Dodecenoyl-CoA + FADH2 (R03857, EC 1.3.8.7). Catalysed by acyl-CoA dehydrogenase: BLM15_10595, BLM15_13650, BLM15_15660, BLM15_23115.
(10) 2-trans-Dodecenoyl-CoA <=> (S)-3-Hydroxydodecanoyl-CoA. (S)-3-Hydroxydodecanoyl-CoA <=> 2-trans-Dodecenoyl-CoA + H2O (R04170, EC 4.2.1.17). Catalysed by enoyl-CoA hydratase: BLM15_20820; 3-hydroxyacyl-CoA dehydrogenase / enoyl-CoA hydratase / 3-hydroxybutyryl-CoA epimerase: BLM15_15155.
(11) (S)-3-Hydroxydodecanoyl-CoA <=> 3-Oxododecanoyl-CoA. (S)-3-Hydroxydodecanoyl-CoA + NAD+ <=> 3-Oxododecanoyl-CoA + NADH + H+ (R04741, EC 1.1.1.35). Catalysed by 3-hydroxyacyl-CoA dehydrogenase / enoyl-CoA hydratase / 3-hydroxybutyryl-CoA epimerase: BLM15_15155; 3-hydroxyacyl-CoA dehydrogenase: BLM15_27295.
(12) 3-Oxododecanoyl-CoA <=> Decanoyl-CoA + Acetyl-CoA. Decanoyl-CoA + Acetyl-CoA <=> CoA + 3-Oxododecanoyl-CoA (R04742, EC 2.3.1.16). Catalysed by acetyl-CoA acyltransferase: BLM15_27300.
(13) Decanoyl-CoA <=> trans-Dec-2-enoyl-CoA. Decanoyl-CoA + FAD <=> trans-Dec-2-enoyl-CoA + FADH2 (R04754, EC 1.3.8.7). Catalysed by acyl-CoA dehydrogenase: BLM15_10595, BLM15_13650, BLM15_15660, BLM15_23115.
(14) trans-Dec-2-enoyl-CoA <=> (S)-Hydroxydecanoyl-CoA. (S)-Hydroxydecanoyl-CoA <=> trans-Dec-2-enoyl-CoA + H2O (R04744, EC 4.2.1.17). Catalysed by enoyl-CoA hydratase: BLM15_20820; 3-hydroxyacyl-CoA dehydrogenase / enoyl-CoA hydratase / 3-hydroxybutyryl-CoA epimerase: BLM15_15155.
(15) (S)-Hydroxydecanoyl-CoA <=> 3-Oxodecanoyl-CoA. (S)-Hydroxydecanoyl-CoA + NAD+ <=> 3-Oxodecanoyl-CoA + NADH + H+ (R04743, EC 1.1.1.35). Catalysed by 3-hydroxyacyl-CoA dehydrogenase: BLM15_27295.
(16) 3-Oxodecanoyl-CoA <=> Octanoyl-CoA + Acetyl-CoA. Octanoyl-CoA + Acetyl-CoA <=> CoA + 3-Oxodecanoyl-CoA (R03778, EC 2.3.1.16). Catalysed by acetyl-CoA acyltransferase: BLM15_27300.
(17) Octanoyl-CoA <=> trans-Oct-2-enoyl-CoA. Octanoyl-CoA + FAD <=> trans-Oct-2-enoyl-CoA + FADH2 (R03777, EC 1.3.8.7). Catalysed by acyl-CoA dehydrogenase: BLM15_10595, BLM15_13650, BLM15_15660, BLM15_23115.
(18) trans-Oct-2-enoyl-CoA <=> (S)-3-Hydroxyoctanoyl-CoA. (S)-3-Hydroxyoctanoyl-CoA <=> trans-Oct-2-enoyl-CoA + H2O (R04746, EC 4.2.1.17). Catalysed by enoyl-CoA hydratase: BLM15_20820; 3-hydroxyacyl-CoA dehydrogenase / enoyl-CoA hydratase / 3-hydroxybutyryl-CoA epimerase: BLM15_15155.
(19) (S)-3-Hydroxyoctanoyl-CoA <=> 3-Oxooctanoyl-CoA. (S)-3-Hydroxyoctanoyl-CoA + NAD+ <=> 3-Oxooctanoyl-CoA + NADH + H+ (R04745, EC 1.1.1.35). Catalysed by 3-hydroxyacyl-CoA dehydrogenase / enoyl-CoA hydratase / 3-hydroxybutyryl-CoA epimerase: BLM15_15155; 3-hydroxyacyl-CoA dehydrogenase: BLM15_27295.
(20) 3-Oxooctanoyl-CoA <=> Hexanoyl-CoA + Acetyl-CoA. Hexanoyl-CoA + Acetyl-CoA <=> CoA + 3-Oxooctanoyl-CoA (R04747, EC 2.3.1.16). Catalysed by acetyl-CoA acyltransferase: BLM15_27300.
(21) Hexanoyl-CoA <=> trans-Hex-2-enoyl-CoA. Hexanoyl-CoA + FAD <=> trans-Hex-2-enoyl-CoA + FADH2 (R04751, EC 1.3.8.7). Catalysed by acyl-CoA dehydrogenase: BLM15_10595, BLM15_13650, BLM15_15660, BLM15_23115.
(22) trans-Hex-2-enoyl-CoA <=> (S)-Hydroxyhexanoyl-CoA. (S)-Hydroxyhexanoyl-CoA <=> trans-Hex-2-enoyl-CoA + H2O (R04749, EC 4.2.1.17). Catalysed by enoyl-CoA hydratase: BLM15_20820; 3-hydroxyacyl-CoA dehydrogenase / enoyl-CoA hydratase / 3-hydroxybutyryl-CoA epimerase: BLM15_15155.
(23) (S)-Hydroxyhexanoyl-CoA <=> 3-Oxohexanoyl-CoA. (S)-Hydroxyhexanoyl-CoA + NAD+ <=> 3-Oxohexanoyl-CoA + NADH + H+ (R04748, EC 1.1.1.35). Catalysed by 3-hydroxyacyl-CoA dehydrogenase / enoyl-CoA hydratase / 3-hydroxybutyryl-CoA epimerase: BLM15_15155; 3-hydroxyacyl-CoA dehydrogenase: BLM15_27295.
(24) 3-Oxohexanoyl-CoA <=> Butanoyl-CoA + Acetyl-CoA. Acetyl-CoA + Butanoyl-CoA <=> CoA + 3-Oxohexanoyl-CoA (R01177, EC 2.3.1.16, 2.3.1.9). Catalysed by acetyl-CoA C-acetyltransferase: BLM15_09370, BLM15_09480, BLM15_15160, BLM15_17815, BLM15_23465, BLM15_27300, BLM15_27780.
(25) Butanoyl-CoA <=> Crotonoyl-CoA. Butanoyl-CoA + FAD <=> FADH2 + Crotonoyl-CoA (R01175, EC 1.3.8.7). Catalysed by acyl-CoA dehydrogenase: BLM15_10595, BLM15_13650, BLM15_15660, BLM15_23115.
(26) Crotonoyl-CoA <=> (S)-3-Hydroxybutanoyl-CoA. (S)-3-Hydroxybutanoyl-CoA <=> Crotonoyl-CoA + H2O (R03026, EC 4.2.1.150, 4.2.1.17). Catalysed by enoyl-CoA hydratase: BLM15_20820; short-chain-enoyl-CoA hydratase: BLM15_02445, BLM15_08505; 3-hydroxyacyl-CoA dehydrogenase / enoyl-CoA hydratase / 3-hydroxybutyryl-CoA epimerase: BLM15_15155.
(27) (S)-3-Hydroxybutanoyl-CoA <=> Acetoacetyl-CoA. (S)-3-Hydroxybutanoyl-CoA + NAD+ <=> Acetoacetyl-CoA + NADH + H+ (R01975, EC 1.1.1.35). Catalysed by 3-hydroxyacyl-CoA dehydrogenase / enoyl-CoA hydratase / 3-hydroxybutyryl-CoA epimerase: BLM15_15155; 3-hydroxyacyl-CoA dehydrogenase: BLM15_27295.
(28) Acetoacetyl-CoA <=> Acetyl-CoA. 2 Acetyl-CoA <=> CoA + Acetoacetyl-CoA (R00238, EC 2.3.1.16, 2.3.1.9). Catalysed by acetyl-CoA C-acetyltransferase: BLM15_09370, BLM15_09480, BLM15_15160, BLM15_17815, BLM15_23465, BLM15_27300, BLM15_27780.

## Tetrahydrofolate biosynthesis, GTP => THF (module M00126, complete in this genome)
(1) GTP <=> Formamidopyrimidine nucleoside triphosphate. GTP + H2O <=> Formamidopyrimidine nucleoside triphosphate (R00428, EC 3.5.4.16). Catalysed by GTP cyclohydrolase IA: BLM15_09760.
(2) Formamidopyrimidine nucleoside triphosphate <=> 2,5-Diaminopyrimidine nucleoside triphosphate. Formamidopyrimidine nucleoside triphosphate + H2O <=> 2,5-Diaminopyrimidine nucleoside triphosphate + Formate (R05046, EC 3.5.4.16). Catalysed by GTP cyclohydrolase IA: BLM15_09760.
(3) 2,5-Diaminopyrimidine nucleoside triphosphate <=> 2,5-Diamino-6-(5'-triphosphoryl-3',4'-trihydroxy-2'-oxopentyl)-amino-4-oxopyrimidine (R05048, EC 3.5.4.16). Catalysed by GTP cyclohydrolase IA: BLM15_09760.
(4) 2,5-Diamino-6-(5'-triphosphoryl-3',4'-trihydroxy-2'-oxopentyl)-amino-4-oxopyrimidine <=> 7,8-Dihydroneopterin 3'-triphosphate. 7,8-Dihydroneopterin 3'-triphosphate + H2O <=> 2,5-Diamino-6-(5'-triphosphoryl-3',4'-trihydroxy-2'-oxopentyl)-amino-4-oxopyrimidine (R04639, EC 3.5.4.16). Catalysed by GTP cyclohydrolase IA: BLM15_09760.
(5) 7,8-Dihydroneopterin 3'-triphosphate <=> Dihydroneopterin phosphate. Reaction R04638. No gene is listed for this step.
(6) Dihydroneopterin phosphate <=> 7,8-Dihydroneopterin. Reaction R04621. No gene is listed for this step.
Alternative to steps 5-6: 7,8-Dihydroneopterin 3'-triphosphate <=> 7,8-Dihydroneopterin. 7,8-Dihydroneopterin 3'-triphosphate + 3 H2O <=> 7,8-Dihydroneopterin + 3 Orthophosphate (R04620, EC 3.1.3.1). Catalysed by alkaline phosphatase: BLM15_27535; alkaline phosphatase D: BLM15_03505.
(7) 7,8-Dihydroneopterin <=> 6-(Hydroxymethyl)-7,8-dihydropterin. 7,8-Dihydroneopterin <=> Glycolaldehyde + 6-(Hydroxymethyl)-7,8-dihydropterin (R03504, EC 4.1.2.25). Catalysed by 7,8-dihydroneopterin aldolase/epimerase/oxygenase: BLM15_24650.
(8) 6-(Hydroxymethyl)-7,8-dihydropterin <=> 6-Hydroxymethyl-7,8-dihydropterin diphosphate. ATP + 6-(Hydroxymethyl)-7,8-dihydropterin <=> AMP + 6-Hydroxymethyl-7,8-dihydropterin diphosphate (R03503, EC 2.7.6.3). Catalysed by 2-amino-4-hydroxy-6-hydroxymethyldihydropteridine diphosphokinase: BLM15_24645.
(9) From the product of step 7: 6-(Hydroxymethyl)-7,8-dihydropterin <=> Dihydropteroate. 6-(Hydroxymethyl)-7,8-dihydropterin + 4-Aminobenzoate <=> Dihydropteroate + H2O (R03066, EC 2.5.1.15). Catalysed by dihydropteroate synthase: BLM15_24655.
(10) From the product of step 8: 6-Hydroxymethyl-7,8-dihydropterin diphosphate <=> Dihydropteroate. 6-Hydroxymethyl-7,8-dihydropterin diphosphate + 4-Aminobenzoate <=> Diphosphate + Dihydropteroate (R03067, EC 2.5.1.15). Catalysed by dihydropteroate synthase: BLM15_24655.
(11) Dihydropteroate <=> Dihydrofolate. ATP + Dihydropteroate + L-Glutamate <=> ADP + Orthophosphate + Dihydrofolate (R02237, EC 6.3.2.12, 6.3.2.17). Catalysed by dihydrofolate synthase / folylpolyglutamate synthase: BLM15_19630.
(12) Dihydrofolate <=> Tetrahydrofolate. Tetrahydrofolate + NAD+ <=> Dihydrofolate + NADH + H+ (R00936, EC 1.5.1.3). Catalysed by dihydrofolate reductase: BLM15_01755. Alternatively: Tetrahydrofolate + NADP+ <=> Dihydrofolate + NADPH + H+ (R00939, EC 1.5.1.3). Catalysed by dihydrofolate reductase: BLM15_01755.

## Pentose phosphate pathway (Pentose phosphate cycle) (module M00004, complete in this genome)
(1) beta-D-Glucose 6-phosphate <=> D-Glucono-1,5-lactone 6-phosphate. beta-D-Glucose 6-phosphate + NADP+ <=> D-Glucono-1,5-lactone 6-phosphate + NADPH + H+ (R02736, EC 1.1.1.363, 1.1.1.49). Catalysed by glucose-6-phosphate 1-dehydrogenase: BLM15_15430. Alternatively: beta-D-Glucose 6-phosphate + NAD+ <=> D-Glucono-1,5-lactone 6-phosphate + NADH + H+ (R10907, EC 1.1.1.363). Catalysed by glucose-6-phosphate 1-dehydrogenase: BLM15_15430.
(2) D-Glucono-1,5-lactone 6-phosphate <=> 6-Phospho-D-gluconate. D-Glucono-1,5-lactone 6-phosphate + H2O <=> 6-Phospho-D-gluconate (R02035, EC 3.1.1.31). Catalysed by 6-phosphogluconolactonase: BLM15_15425.
(3) 6-Phospho-D-gluconate <=> D-Ribulose 5-phosphate. 6-Phospho-D-gluconate + NADP+ <=> D-Ribulose 5-phosphate + CO2 + NADPH + H+ (R01528, EC 1.1.1.44). Catalysed by 6-phosphogluconate dehydrogenase: BLM15_04380. Alternatively: 6-Phospho-D-gluconate + NAD+ <=> D-Ribulose 5-phosphate + CO2 + NADH + H+ (R10221, EC 1.1.1.343). Catalysed by 6-phosphogluconate dehydrogenase: BLM15_04380.
(4) D-Ribulose 5-phosphate <=> D-Xylulose 5-phosphate (R01529, EC 5.1.3.1). Catalysed by ribulose-phosphate 3-epimerase: BLM15_03055.
(5) From the product of step 3: D-Ribulose 5-phosphate <=> D-Ribose 5-phosphate. D-Ribose 5-phosphate <=> D-Ribulose 5-phosphate (R01056, EC 5.3.1.6). Catalysed by ribose 5-phosphate isomerase A: BLM15_11300.
(6) D-Ribose 5-phosphate + D-Xylulose 5-phosphate <=> Sedoheptulose 7-phosphate + D-Glyceraldehyde 3-phosphate. Sedoheptulose 7-phosphate + D-Glyceraldehyde 3-phosphate <=> D-Ribose 5-phosphate + D-Xylulose 5-phosphate (R01641, EC 2.2.1.1). Catalysed by transketolase: BLM15_28615.
(7) Sedoheptulose 7-phosphate + D-Glyceraldehyde 3-phosphate <=> D-Erythrose 4-phosphate + D-Fructose 6-phosphate (R08575, EC 2.2.1.2). Catalysed by transaldolase: BLM15_15900.
(8) D-Erythrose 4-phosphate + D-Xylulose 5-phosphate <=> D-Fructose 6-phosphate + D-Glyceraldehyde 3-phosphate. D-Fructose 6-phosphate + D-Glyceraldehyde 3-phosphate <=> D-Erythrose 4-phosphate + D-Xylulose 5-phosphate (R01067, EC 2.2.1.1). Catalysed by transketolase: BLM15_28615.
(9) D-Fructose 6-phosphate <=> alpha-D-Glucose 6-phosphate. alpha-D-Glucose 6-phosphate <=> D-Fructose 6-phosphate (R13199, EC 5.3.1.9). Catalysed by glucose-6-phosphate isomerase: BLM15_24125.
(10) alpha-D-Glucose 6-phosphate <=> beta-D-Glucose 6-phosphate (R02739, EC 5.3.1.9). Catalysed by glucose-6-phosphate isomerase: BLM15_24125.

## Citrate cycle (TCA cycle, Krebs cycle) (module M00009, complete in this genome)
(1) Acetyl-CoA + Oxaloacetate <=> Citrate. Citrate + CoA <=> Acetyl-CoA + H2O + Oxaloacetate (R00351, EC 2.3.3.1). Catalysed by citrate synthase: BLM15_05720, BLM15_15565, BLM15_15570.
(2) Citrate <=> Isocitrate. Citrate <=> cis-Aconitate + H2O (R01325, EC 4.2.1.3). Catalysed by aconitate hydratase: BLM15_10905, BLM15_21700. Then: Isocitrate <=> cis-Aconitate + H2O (R01900, EC 4.2.1.3). Catalysed by aconitate hydratase: BLM15_10905, BLM15_21700. Alternatively: Citrate <=> Isocitrate (R01324, EC 4.2.1.3). Catalysed by aconitate hydratase: BLM15_10905, BLM15_21700.
(3) Isocitrate <=> 2-Oxoglutarate. Isocitrate + NADP+ <=> Oxalosuccinate + NADPH + H+ (R01899, EC 1.1.1.42). Catalysed by isocitrate dehydrogenase: BLM15_02360. Then: Oxalosuccinate <=> 2-Oxoglutarate + CO2 (R00268, EC 1.1.1.42). Catalysed by isocitrate dehydrogenase: BLM15_02360. Alternatively: Isocitrate + NADP+ <=> 2-Oxoglutarate + CO2 + NADPH + H+ (R00267, EC 1.1.1.42). Catalysed by isocitrate dehydrogenase: BLM15_02360.
(4) 2-Oxoglutarate + Enzyme N6-(lipoyl)lysine => [Dihydrolipoyllysine-residue succinyltransferase] S-succinyldihydrolipoyllysine. 2-Oxoglutarate + Thiamin diphosphate <=> 3-Carboxy-1-hydroxypropyl-ThPP + CO2 (R00621, EC 1.2.4.2). Catalysed by 2-oxoglutarate dehydrogenase E1 component: BLM15_26790. Then: 3-Carboxy-1-hydroxypropyl-ThPP + Enzyme N6-(lipoyl)lysine <=> [Dihydrolipoyllysine-residue succinyltransferase] S-succinyldihydrolipoyllysine + Thiamin diphosphate (R03316, EC 1.2.4.2). Catalysed by 2-oxoglutarate dehydrogenase E1 component: BLM15_26790. Alternatively: 2-Oxoglutarate + Enzyme N6-(lipoyl)lysine <=> [Dihydrolipoyllysine-residue succinyltransferase] S-succinyldihydrolipoyllysine + CO2 (R01700, EC 1.2.4.2). Catalysed by 2-oxoglutarate dehydrogenase E1 component: BLM15_26790.
(5) [Dihydrolipoyllysine-residue succinyltransferase] S-succinyldihydrolipoyllysine => Succinyl-CoA + Enzyme N6-(dihydrolipoyl)lysine. Succinyl-CoA + Enzyme N6-(dihydrolipoyl)lysine <=> CoA + [Dihydrolipoyllysine-residue succinyltransferase] S-succinyldihydrolipoyllysine (R02570, EC 2.3.1.61). Catalysed by 2-oxoglutarate dehydrogenase E2 component (dihydrolipoamide succinyltransferase): BLM15_26795.
(6) Enzyme N6-(dihydrolipoyl)lysine <=> Enzyme N6-(lipoyl)lysine. Enzyme N6-(dihydrolipoyl)lysine + NAD+ <=> Enzyme N6-(lipoyl)lysine + NADH + H+ (R07618, EC 1.8.1.4). Catalysed by dihydrolipoyl dehydrogenase: BLM15_06505, BLM15_22910, BLM15_26810.
(7) Succinyl-CoA <=> Succinate. ATP + Succinate + CoA <=> ADP + Orthophosphate + Succinyl-CoA (R00405, EC 6.2.1.5). Catalysed by succinyl-CoA synthetase alpha subunit: BLM15_12085, BLM15_12130, BLM15_26785; succinyl-CoA synthetase beta subunit: BLM15_12080, BLM15_12135, BLM15_26780.
(8) Succinate <=> Fumarate. Quinone + Succinate <=> Hydroquinone + Fumarate (R02164, EC 1.3.5.1). Catalysed by succinate dehydrogenase flavoprotein subunit: BLM15_22600; succinate dehydrogenase iron-sulfur subunit: BLM15_22605; succinate dehydrogenase cytochrome b subunit: BLM15_22590; succinate dehydrogenase membrane anchor subunit: BLM15_22595.
(9) Fumarate <=> (S)-Malate. (S)-Malate <=> Fumarate + H2O (R01082, EC 4.2.1.2). Catalysed by fumarate hydratase, class I: BLM15_16340; fumarate hydratase subunit alpha: BLM15_24360; fumarate hydratase subunit beta: BLM15_24365; fumarate hydratase, class II: BLM15_01580, fumC (BLM15_26145).
(10) (S)-Malate <=> Oxaloacetate. (S)-Malate + NAD+ <=> Oxaloacetate + NADH + H+ (R00342, EC 1.1.1.37). Catalysed by malate dehydrogenase: BLM15_26775.

## Valine/isoleucine biosynthesis, pyruvate => valine / 2-oxobutanoate => isoleucine (module M00019, complete in this genome)
(1) Pyruvate <=> (S)-2-Acetolactate. (S)-2-Acetolactate + CO2 <=> 2 Pyruvate (R00226, EC 2.2.1.6). Catalysed by acetolactate synthase I/II/III large subunit: BLM15_01795, BLM15_15625, BLM15_15875, BLM15_17640, BLM15_18385, BLM15_28265; acetolactate synthase I/III small subunit: BLM15_01810.
(2) (S)-2-Acetolactate <=> 3-Hydroxy-3-methyl-2-oxobutanoic acid (R05071, EC 1.1.1.86). Catalysed by ketol-acid reductoisomerase: BLM15_01845.
